One subsystem of AGORA2 Enterococcus faecium VAN 332, a genome-scale metabolic model of Enterococcus faecium VAN 332, version 2.01: 18 reactions and 20 genes.

- Acetaldehyde + CoA + NAD+ ⇌ Acetyl-CoA + H+ + NADH in the cytosol. acetaldehyde dehydrogenase (acetylating) (EC 1.2.1.10), encoded by SKU_RS05315.
- Acetyl-CoA + Carboxybiotin-carboxyl-carrier protein → Holocarboxylase (biotin covalent bound to Lys residue of apoC) + Malonyl-CoA in the cytosol. Acetyl-CoA:carbon-dioxide ligase (ADP-forming) (EC 6.4.1.2), encoded by SKU_RS14720 and SKU_RS14725.
- Acetyl-CoA + CO2 + Reduced ferredoxin ⇌ CoA + Oxidized ferredoxin + H+ + Pyruvate in the cytosol. Pyruvate-flavodoxin oxidoreductase (EC 1.2.7.-) (EC 1.2.7.1), encoded by SKU_RS11425.
- D-lactate + NAD+ ⇌ H+ + NADH + Pyruvate in the cytosol. D-Lactate Dehydrogenase (EC 1.1.1.28), encoded by SKU_RS13520 or SKU_RS04145.
- CoA + Pyruvate → Acetyl-CoA + Formate in the cytosol. pyruvate formate lyase (EC 2.3.1.54), encoded by SKU_RS13670 or SKU_RS13665.
- Acetyl-CoA + phosphate ⇌ Acetyl phosphate + CoA in the cytosol. phosphotransacetylase (EC 2.3.1.8), encoded by SKU_RS09155.
- Acetate + ATP ⇌ Acetyl phosphate + ADP in the cytosol. acetate kinase (EC 2.7.2.1), encoded by SKU_RS06635.
- H+ + O2 + phosphate + Pyruvate → Acetyl phosphate + CO2 + Hydrogen peroxide in the cytosol. pyruvate oxidase (EC 1.2.3.3), encoded by SKU_RS04345.
- D-Glyceraldehyde + H+ + NADH ⇌ Glycerol + NAD+ in the cytosol. alcohol dehydrogenase (glycerol) (EC 1.1.1.1), encoded by SKU_RS07445 or SKU_RS05315.
- glycerone + Phosphoenolpyruvate → Dihydroxyacetone phosphate + Pyruvate in the cytosol. Dihydroxyacetone phosphotransferase (EC 2.7.1.121), encoded by SKU_RS06190 or SKU_RS06190 or SKU_RS06200 or SKU_RS06195.
- Dihydroxyacetone phosphate → methylglyoxal + phosphate in the cytosol. Methylglyoxal Synthase (EC 4.2.3.3), encoded by SKU_RS07575.
- Reduced glutathione + methylglyoxal → (R)-S-lactoylglutathionate(1-) in the cytosol. Lactoylglutathione Lyase (EC 4.4.1.5), encoded by SKU_RS09585.
- H2O + (R)-S-lactoylglutathionate(1-) → Reduced glutathione + H+ + D-lactate in the cytosol. Hydroxyacylglutathione Hydrolase (EC 3.1.2.6), encoded by SKU_RS13170.
- 2 Ferricytochrome c + D-lactate → 2 Ferrocytochrome C + 2 H+ + Pyruvate in the cytosol. D-Lactate dehydrogenase irreversible (EC 1.1.2.4, 1.1.2.5), encoded by SKU_RS04145 or SKU_RS13520.
- D-lactate + Ubiquinone-8 → Pyruvate + Ubiquinol-8 in the cytosol. D-lactate dehydrogenase (EC 1.1.2.4), encoded by SKU_RS13520 or SKU_RS04145.
- 2 Ferricytochrome c + L-lactate → 2 Ferrocytochrome C + 2 H+ + Pyruvate in the cytosol. L-Lactate dehydrogenase, irreversible, encoded by SKU_RS16175 or SKU_RS12590.
- L-lactate + Ubiquinone-8 → Pyruvate + Ubiquinol-8 in the cytosol. L-Lactate dehydrogenase (ubiquinone) (EC 1.1.2.3), encoded by SKU_RS12590 or SKU_RS16175.
- L-lactate + Menaquinone 8 → Menaquinol 8 + Pyruvate in the cytosol. L-Lactate dehydrogenase (menaquinone) (EC 1.1.2.3), encoded by SKU_RS16175 or SKU_RS12590.

Subsystem: Pyruvate metabolism